Exchange/demand reaction in Porphyromonas uenonis DSM 23387
Subsystem of AGORA 1.03 Porphyromonas uenonis DSM 23387, a genome-scale metabolic model of Porphyromonas uenonis DSM 23387. It holds 101 reactions and 97 genes.

1. Demand for ATP, Cytosolic
   ATP + Water => ADP + proton + hydrogenphosphate  (cytosol)

2. DNA replication
   => DNA replication  (cytosol)
   Genes: g.242244.CDS.720 and g.242244.CDS.70 and g.242244.CDS.1599 and g.242244.CDS.261 and g.242244.CDS.604 and g.242244.CDS.410 and g.242244.CDS.682 and unknown gene and g.242244.CDS.572 and g.242244.CDS.1009 and g.242244.CDS.404 and g.242244.CDS.400 and g.242244.CDS.605 and unknown gene and g.242244.CDS.1385 and g.242244.CDS.249 and g.242244.CDS.1054 and unknown gene and (g.242244.CDS.1466 or g.242244.CDS.16 or g.242244.CDS.1321) and g.242244.CDS.324 and unknown genes

3. Protein biosynthesis
   => Protein biosynthesis  (cytosol)
   Genes: g.242244.CDS.27 and g.242244.CDS.406 and g.242244.CDS.1440 and g.242244.CDS.730 and unknown gene and g.242244.CDS.861 and g.242244.CDS.1691 and g.242244.CDS.1472 and g.242244.CDS.432 and g.242244.CDS.646 and g.242244.CDS.1317 and g.242244.CDS.891 and unknown gene and g.242244.CDS.89 and g.242244.CDS.846 and g.242244.CDS.732 and g.242244.CDS.838 and g.242244.CDS.1464 and g.242244.CDS.1359 and g.242244.CDS.206 and g.242244.CDS.1601 and g.242244.CDS.197 and g.242244.CDS.346 and g.242244.CDS.1330 and g.242244.CDS.1613 and g.242244.CDS.844 and g.242244.CDS.366 and g.242244.CDS.29 and g.242244.CDS.651 and g.242244.CDS.529 and g.242244.CDS.904 and g.242244.CDS.587 and g.242244.CDS.215 and g.242244.CDS.500 and g.242244.CDS.977 and g.242244.CDS.653 and g.242244.CDS.1423 and g.242244.CDS.1197 and g.242244.CDS.1333 and g.242244.CDS.270 and g.242244.CDS.33 and unknown gene and g.242244.CDS.777 and g.242244.CDS.377 and g.242244.CDS.1138 and unknown gene and g.242244.CDS.506 and g.242244.CDS.169 and g.242244.CDS.102 and unknown gene and g.242244.CDS.1050 and g.242244.CDS.510 and g.242244.CDS.297 and g.242244.CDS.1006 and g.242244.CDS.32 and g.242244.CDS.960 and g.242244.CDS.228 and g.242244.CDS.1251 and g.242244.CDS.230 and g.242244.CDS.125 and g.242244.CDS.852 and g.242244.CDS.1136 and g.242244.CDS.549 and g.242244.CDS.917 and g.242244.CDS.1539 and unknown gene and g.242244.CDS.1269 and g.242244.CDS.298 and g.242244.CDS.991 and unknown gene and g.242244.CDS.696 and g.242244.CDS.1132 and g.242244.CDS.1475 and g.242244.CDS.488 and g.242244.CDS.736 and g.242244.CDS.1523 and g.242244.CDS.1364

4. RNA transcription
   => RNA transcription  (cytosol)
   Genes: unknown gene and g.242244.CDS.753 and g.242244.CDS.1216 and unknown gene and g.242244.CDS.585 and g.242244.CDS.321 and unknown genes and g.242244.CDS.741 and unknown gene and g.242244.CDS.1097 and g.242244.CDS.252 and g.242244.CDS.382

Boundary reactions, cytosol, leaves the system: 5-Methylthio-D-ribose; L-homocysteine.

Boundary reactions, cytosol, both ways: 4,5-dihydroxy-2,3-pentanedione; Produced biomass.

Boundary reactions, extracellular space, both ways: meso-2,6-Diaminoheptanedioate; 2-Demethylmenaquinone 8; 2-Oxobutanoate; 3-methyl-2-oxopentanoate; 4-Aminobenzoate; 4-hydroxybenzoate; acetate; acetaldehyde; N-acetyl-D-glucosamine; Adenine; Adenosine; Adenosylcobalamin; L-alanine; AMP; D-Arabinose; L-argininium(1+); L-asparagine; L-aspartate(1-); butyrate; calcium(2+); Cob(I)alamin; Cob(II)alamin; Cadmium; Chloride; carbon dioxide; Co2+; chromate; cytosine; Cu2+; L-cysteine; Cytidine; 2-deoxyadenosine; Deoxycytidine; Deoxyguanosine; Deoxyinosine; Deoxyuridine; Fe2+; Fe3+; Formate; glycolaldehyde; L-glutamine; Glycine; Glycerol; Guanosine; Oxidized glutathione; Guanine; proton; Water; Hg2+; L-histidine; Indole; Inosine; Isobutyrate, 2-Methylpropanoate; Isocaproate; Isovalerate, 3-Methylbutanoate; potassium; L-leucine; L-lysinium(1+); L-methionine; magnesium; Mn2+; Menaquinone 8; Sodium; Nicotinate; Nicotinamide; Ammonium; O2; octadecanoate (n-C18:0); Lead; L-phenylalanine; Protoheme; hydrogenphosphate; propionate; L-proline; Putrescine; Ubiquinone-8; Riboflavin; L-serine; Siroheme; sulfate; Spermidine; Succinate; Thiamin; L-threonine; Thymidine; L-tryptophan; tetradecanoate (n-C14:0); L-tyrosine; uracil; Urea; Uridine; L-valine; Zinc.

Genes: g.242244.CDS.720, g.242244.CDS.70, g.242244.CDS.1599, g.242244.CDS.261, g.242244.CDS.604, g.242244.CDS.410, g.242244.CDS.682, g.242244.CDS.572, g.242244.CDS.1009, g.242244.CDS.404, g.242244.CDS.400, g.242244.CDS.605, g.242244.CDS.1385, g.242244.CDS.249, g.242244.CDS.1054, g.242244.CDS.1466, g.242244.CDS.16, g.242244.CDS.1321, g.242244.CDS.324, g.242244.CDS.27, g.242244.CDS.406, g.242244.CDS.1440, g.242244.CDS.730, g.242244.CDS.861, g.242244.CDS.1691, g.242244.CDS.1472, g.242244.CDS.432, g.242244.CDS.646, g.242244.CDS.1317, g.242244.CDS.891, g.242244.CDS.89, g.242244.CDS.846, g.242244.CDS.732, g.242244.CDS.838, g.242244.CDS.1464, g.242244.CDS.1359, g.242244.CDS.206, g.242244.CDS.1601, g.242244.CDS.197, g.242244.CDS.346, g.242244.CDS.1330, g.242244.CDS.1613, g.242244.CDS.844, g.242244.CDS.366, g.242244.CDS.29, g.242244.CDS.651, g.242244.CDS.529, g.242244.CDS.904, g.242244.CDS.587, g.242244.CDS.215, g.242244.CDS.500, g.242244.CDS.977, g.242244.CDS.653, g.242244.CDS.1423, g.242244.CDS.1197, g.242244.CDS.1333, g.242244.CDS.270, g.242244.CDS.33, g.242244.CDS.777, g.242244.CDS.377, g.242244.CDS.1138, g.242244.CDS.506, g.242244.CDS.169, g.242244.CDS.102, g.242244.CDS.1050, g.242244.CDS.510, g.242244.CDS.297, g.242244.CDS.1006, g.242244.CDS.32, g.242244.CDS.960, g.242244.CDS.228, g.242244.CDS.1251, g.242244.CDS.230, g.242244.CDS.125, g.242244.CDS.852, g.242244.CDS.1136, g.242244.CDS.549, g.242244.CDS.917, g.242244.CDS.1539, g.242244.CDS.1269, g.242244.CDS.298, g.242244.CDS.991, g.242244.CDS.696, g.242244.CDS.1132, g.242244.CDS.1475, g.242244.CDS.488, g.242244.CDS.736, g.242244.CDS.1523, g.242244.CDS.1364, g.242244.CDS.753, g.242244.CDS.1216, g.242244.CDS.585, g.242244.CDS.321, g.242244.CDS.741, g.242244.CDS.1097, g.242244.CDS.252, g.242244.CDS.382